Lipopolysaccharide biosynthesis in Acinetobacter calcoaceticus subsp anitratus XM1570
Subsystem of AGORA2 Acinetobacter calcoaceticus subsp anitratus XM1570, a genome-scale metabolic model of Acinetobacter calcoaceticus subsp anitratus XM1570, version 2.01. It holds 30 reactions and 21 genes.

1. 3-deoxy-D-manno-octulosonic-acid 8-phosphate synthease, reversible, EC 2.5.1.55
   D-Arabinose 5-phosphate + H2O + Phosphoenolpyruvate ⇌ 3-Deoxy-D-manno-octulosonate 8-phosphate + phosphate  (cytosol)
   Genes: B855_RS05375

2. 3-deoxy-manno-octulosonate-8-phosphatase, EC 3.1.3.45
   H2O + 3-Deoxy-D-manno-octulosonate 8-phosphate → 3-Deoxy-D-manno-2-octulosonate + phosphate  (cytosol)
   Genes: WP_017481419.1 or B855_RS10075

3. 3-deoxy-manno-octulosonate cytidylyltransferase, EC 2.7.7.38
   CTP + 3-Deoxy-D-manno-2-octulosonate → CMP-3-deoxy-D-manno-octulosonate + Diphosphate  (cytosol)
   Genes: (B855_RS18050 or WP_002121419.1) or (B855_RS04975 or WP_017385994.1)

4. 3-deoxy-D-manno-octulosonic acid transferase, EC 2.4.99.13
   CMP-3-deoxy-D-manno-octulosonate + KDO-lipid IV(A) ⇌ CMP + H+ + KDO(2)-lipid IV(A)  (cytosol)

5. Endotoxin Synthesis (lauroyl transferase), EC 2.3.1.-
   Dodecanoyl-ACP (n-C12:0ACP) + KDO(2)-lipid IV(A) → acyl carrier protein + KDO(2)-lipid IV(A) with laurate  (cytosol)
   Genes: B855_RS15435 or B855_RS01345 or B855_RS09885

6. Endotoxin Synthesis (myristoyl transferase), EC 2.3.1.-
   KDO(2)-lipid IV(A) with laurate + Myristoyl-ACP (n-C14:0ACP) → acyl carrier protein + KDO(2)-lipid (A)  (cytosol)

7. heptosyltransferase I (LPS core synthesis), EC 2.4.1.-
   ADP-L-glycero-D-manno-heptose + KDO(2)-lipid (A) → ADP + H+ + heptosyl-kdo2-lipidA  (cytosol)

8. heptosyltransferase II (LPS core synthesis), EC 2.4.1.-
   ADP-L-glycero-D-manno-heptose + heptosyl-kdo2-lipidA → ADP + H+ + heptosyl-heptosyl-kdo2-lipidA  (cytosol)

9. LPS heptose kinase I (LPS core synthesis), EC 2.7.1.166
   ATP + heptosyl-heptosyl-kdo2-lipidA → ADP + H+ + phospho-heptosyl-heptosyl-kdo2-lipidA  (cytosol)

10. heptosyltransferase III (LPS core synthesis), EC 2.4.1.-
   ADP-L-glycero-D-manno-heptose + phospho-heptosyl-heptosyl-kdo2-lipidA → ADP + H+ + heptosyl-phospho-heptosyl-heptosyl-kdo2-lipidA  (cytosol)

11. LPS heptose kinase II (LPS core synthesis), EC 2.7.1.167
   ATP + heptosyl-phospho-heptosyl-heptosyl-kdo2-lipidA → ADP + H+ + phospho-heptosyl-phospho-heptosyl-heptosyl-kdo2-lipidA  (cytosol)

12. 3-deoxy-D-manno-octulosonic acid transferase III (LPS core biosynthesis), EC 2.4.99.12
   CMP-3-deoxy-D-manno-octulosonate + phospho-heptosyl-phospho-heptosyl-heptosyl-kdo2-lipidA → CMP + H+ + kdo-phospho-heptosyl-phospho-heptosyl-heptosyl-kdo2-lipidA  (cytosol)

13. rhamnosyltransferase I (LPS core biosynthesis), EC 2.4.1.-
   dTDP-L-rhamnose + kdo-phospho-heptosyl-phospho-heptosyl-heptosyl-kdo2-lipidA → dTDP + H+ + inner core oligosaccharide lipid A (E coli)  (cytosol)

14. glucosyltransferase I (LPS core synthesis), EC 2.4.1.-
   inner core oligosaccharide lipid A (E coli) + UDPglucose → glucosyl-inner core oligosaccharide lipid A + H+ + UDP  (cytosol)

15. galactosyltransferase I (LPS core synthesis), EC 2.4.1.-
   glucosyl-inner core oligosaccharide lipid A + UDPglucose → galactosyl-glucosyl-inner core oligosaccharide lipid A + H+ + UDP  (cytosol)

16. glucosyltransferase II (LPS core synthesis), EC 2.4.1.-
   galactosyl-glucosyl-inner core oligosaccharide lipid A + UDPglucose → glucosyl-galactosyl-glucosyl-inner core oligosaccharide lipid A + H+ + UDP  (cytosol)

17. glucosyltransferase III (LPS core synthesis), EC 2.4.1.-
   glucosyl-galactosyl-glucosyl-inner core oligosaccharide lipid A + UDPglucose → glucosyl-glucosyl-galactosyl-glucosyl-inner core oligosaccharide lipid A + H+ + UDP  (cytosol)

18. heptosyltransferase IV (LPS core synthesis), EC 2.4.1.56
   ADP-L-glycero-D-manno-heptose + glucosyl-glucosyl-galactosyl-glucosyl-inner core oligosaccharide lipid A → ADP + core oligosaccharide lipid A + H+  (cytosol)

19. 3-deoxy-D-manno-octulosonic acid transferase, EC 2.4.99.12
   CMP-3-deoxy-D-manno-octulosonate + 2,3,23-Tetrakis(beta-hydroxymyristoyl)-D-glucosaminyl-1,6-beta-D-glucosamine 1,4-bisphosphate → CMP + H+ + KDO-lipid IV(A)  (cytosol)

20. sedoheptulose 7-phosphate isomerase (reversible), EC 5.3.1.-
   Sedoheptulose 7-phosphate ⇌ D-Glycero-D-manno-heptose 7-phosphate  (cytosol)

21. D-glycero-D-manno-heptose 7-phosphate kinase, EC 2.7.1.167, 2.7.7.70
   ATP + D-Glycero-D-manno-heptose 7-phosphate → ADP + D-Glycero-D-manno-heptose 1,7-bisphosphate + H+  (cytosol)

22. D-glycero-D-manno-heptose 1,7-bisphosphate phosphatase, EC 3.1.3.82, 3.1.3.83
   D-Glycero-D-manno-heptose 1,7-bisphosphate + H2O → D-Glycero-D-manno-heptose 1-phosphate + phosphate  (cytosol)
   Genes: WP_017481308.1

23. D-glycero-D-manno-hepose 1-phosphate adenyltransferase, EC 2.7.1.167, 2.7.7.70
   ATP + D-Glycero-D-manno-heptose 1-phosphate + H+ → ADP-D-glycero-D-manno-heptose + Diphosphate  (cytosol)

24. ADP-D-glycero-D-manno-heptose epimerase, EC 5.1.3.20
   ADP-D-glycero-D-manno-heptose → ADP-L-glycero-D-manno-heptose  (cytosol)

25. dTDP-4-dehydrorhamnose reductase, reversible, EC 1.1.1.133
   dTDP-4-dehydro-6-deoxy-L-mannose(2-) + H+ + NADPH ⇌ dTDP-L-rhamnose + NADP+  (cytosol)
   Genes: B855_RS18835 or B855_RS18835

26. UDP-3-O-acetylglucosamine deacetylase, EC 3.5.1.108
   H2O + UDP-3-O-(3-hydroxytetradecanoyl)-N-acetylglucosamine → Acetate + UDP-3-O-(3-hydroxytetradecanoyl)-D-glucosamine  (cytosol)
   Genes: B855_RS13410 or WP_002121967.1

27. UDP-3-O-(3-hydroxymyristoyl)glucosamine acyltransferase, EC 2.3.1.191
   (R)-3-Hydroxytetradecanoyl-[acyl-carrier protein] + UDP-3-O-(3-hydroxytetradecanoyl)-D-glucosamine → acyl carrier protein + H+ + UDP-2,3-bis(3-hydroxytetradecanoyl)glucosamine  (cytosol)
   Genes: B855_RS05000

28. Lipid A disaccaride synthase, EC 2.4.1.182
   2,3-Bis(3-hydroxytetradecanoyl)-beta-D-glucosaminyl 1-phosphate + UDP-2,3-bis(3-hydroxytetradecanoyl)glucosamine → H+ + Lipid A Disaccharide + UDP  (cytosol)
   Genes: WP_017482228.1 or B855_RS17640

29. Tetraacyldisaccharide 4kinase, EC 2.7.1.130
   ATP + Lipid A Disaccharide → ADP + H+ + 2,3,23-Tetrakis(beta-hydroxymyristoyl)-D-glucosaminyl-1,6-beta-D-glucosamine 1,4-bisphosphate  (cytosol)
   Genes: WP_017482276.1 or B855_RS18055

30. UDP-sugar hydrolase, EC 3.6.1.45
   H2O + UDP-2,3-bis(3-hydroxytetradecanoyl)glucosamine → 2 H+ + 2,3-Bis(3-hydroxytetradecanoyl)-beta-D-glucosaminyl 1-phosphate + UMP  (cytosol)
   Genes: B855_RS04200 or WP_017480876.1

Genes: B855_RS15435, B855_RS01345, B855_RS09885, WP_017481308.1, B855_RS18050, WP_002121419.1, B855_RS04975, WP_017385994.1, WP_017481419.1, B855_RS10075, B855_RS05375, WP_017482228.1, B855_RS17640, B855_RS18835, WP_017482276.1, B855_RS18055, B855_RS05000, B855_RS13410, WP_002121967.1, B855_RS04200, WP_017480876.1